Pathway: Base excision repair - Saccharolobus islandicus L.D.8.5
KEGG pathway sii03410
Organism: Saccharolobus islandicus L.D.8.5 (Prokaryotes > Archaea > Thermoproteota > Saccharolobus)
Derived from the reference map by orthology, which does not show that the pathway is active here.
Only part of this genome's gene assignments is listed here.
Class: Genetic Information Processing > Replication and repair

Base excision repair (BER) is the predominant DNA damage repair pathway for the processing of small base lesions, derived from oxidation and alkylation damages. BER is normally defined as DNA repair initiated by lesion-specific DNA glycosylases and completed by either of the two sub-pathways: short-patch BER where only one nucleotide is replaced and long-patch BER where 2-13 nucleotides are replaced. Each sub-pathway of BER relies on the formation of protein complexes that assemble at the site of the DNA lesion and facilitate repair in a coordinated fashion. This process of complex formation appears to provide an increase in specificity and efficiency to the BER pathway, thereby facilitating the maintenance of genome integrity by preventing the accumulation of highly toxic repair intermediates.

## Genes
* LD85_0102: exodeoxyribonuclease III [K01142; EC 3.1.11.2]
* LD85_3098: deoxyribonuclease IV [K01151; EC 3.1.21.2]
* LD85_2217: flap endonuclease-1 [K04799; EC 3.1.-.-]
* LD85_2205: DNA ligase 1 [K10747; EC 6.5.1.1, 6.5.1.6, 6.5.1.7]
* LD85_2275: endonuclease III [K10773; EC 3.2.2.-, 4.2.99.18]
